Exchange and demand reactions in an organism or community that the file does not name
Subsystem of Automatically generated from KEGG database (eljungqvist/eciGEL), a genome-scale metabolic model of an organism or community that the file does not name. It holds 55 reactions.

Boundary reactions, cytosol, leaves the system: Acetate; (S)-Lactate; Pyruvate; Citrate; Succinate; L-Alanine; L-Asparagine; L-Aspartate; L-Glutamine; L-Glutamate; Glycine; L-Isoleucine; L-Leucine; L-Lysine; L-Methionine; L-Phenylalanine; L-Proline; L-Serine; L-Threonine; L-Tyrosine; L-Valine; L-Arginine; L-Cysteine; L-Histidine; L-Tryptophan; Fumarate; Ethanol; (R)-3-Hydroxybutanoate; CO2; Biomass.
Boundary reactions, extracellular, closed by default: Galactose_e; Mannose_e; Glucose_e; C00116; C00089; C00185; C00259; C00249; C00246.
Boundary reactions, extracellular, enters the system: Xylose_e; Molybdate_e; VitB12_e; Pyridoxine_e; Thiamine_e; Nicotinicacid_e; p-aminobenzoate_e; Biotin_e; Folate_e; Fe_e.
Boundary reactions, cytosol, enters the system: Oxygen.
Boundary reactions, extracellular, both ways: Orthophosphate_e.
Boundary reactions, cytosol, both ways: Ammonia; Sulfate; H2O; H+.